A KEGG organism pathway
Organism: Legionella pneumophila subsp. pneumophila LPE509 (Prokaryotes > Bacteria > other Gammaproteobacteria > Legionella)
The steps and any description are KEGG's general ones. This genome's genes are matched to them by orthology.

## Genes
  LPE509_01834: Chaperone protein HtpG [K04079]
  LPE509_t27: tRNA-Met [K14230]
  LPE509_t28: tRNA-Met [K14230]
  LPE509_t29: tRNA-Met [K14230]
  LPE509_01155: Chaperone protein DnaK [K04043]
  LPE509_02525: Heat shock protein 60 family chaperone GroEL [K04077; EC 5.6.1.7]

This pathway is Integrated stress response (ISR) signaling pathway - Legionella pneumophila subsp. pneumophila LPE509.
KEGG pathway lpu04156
Class: Cellular Processes > Cell growth and death
